Path2Models BMID000000140928: Biosynthesis of ansamycins
Organism: Prochlorococcus marinus (strain NATL2A)
1 reaction and 1 gene.
The model assigns no subsystems; reactions are grouped by the KEGG pathway of their KEGG reaction, so a group may be only a fragment of its pathway. Arrows are two-way because the pipeline did not curate directions.

1. sedoheptulose-7-phosphate:D-glyceraldehyde-3-phosphate glycolaldehydetransferase, EC 2.2.1.-, 2.2.1.1
   sedoheptulose 7-phosphate(2-) + 1-deoxy-1-imino-D-erythrose 4-phosphate <=> 3-amino-3-deoxy-D-fructose 6-phosphate + D-ribose 5-phosphate  (intracellular)
   Genes: PMN2A_1187